One subsystem of Pseudomonas_E_iridis_S35_bc30_testmultiplegenomes (TheMEMOLab/SalmonMicrobialGenomeAtlas_SMGA), a genome-scale metabolic model of an organism or community that the file does not name: 6 reactions and 10 genes.
The model file names no subsystems; reactions are grouped by the subsystem or pathway that their identifiers have in BiGG, VMH, KEGG or MetaCyc, so a group may be only a fragment of its pathway.

reaction | equation | compartment | EC | gene rule | PMID
ATP D glucose 6 phosphotransferase | ATP + D-Glucose ⇌ H+ + ADP + D-Glucose 6-phosphate | cytosol | 2.7.1.1, 2.7.1.2 | Pseudomonas_E_iridis_S35_bc30__testmultiplegenomes.RAST.CDS.1149 | -
1D myo Inositol 3 phosphate phosphohydrolase | H2O + 1D-myo-Inositol 3-phosphate → Phosphate + Myo-Inositol | cytosol | 3.1.3.25 | Pseudomonas_E_iridis_S35_bc30__testmultiplegenomes.RAST.CDS.881 | -
dTTP alpha D glucose 1 phosphate thymidylyltransferase | D-Glucose 1-phosphate + DTTP → Diphosphate + DTDPglucose | cytosol | 2.7.7.24 | Pseudomonas_E_iridis_S35_bc30__testmultiplegenomes.RAST.CDS.1481 | -
dTDPglucose 4 6 hydro lyase | DTDPglucose → H2O + DTDP-4-dehydro-6-deoxy-D-glucose | cytosol | 4.2.1.46 | Pseudomonas_E_iridis_S35_bc30__testmultiplegenomes.RAST.CDS.1479 or Pseudomonas_E_iridis_S35_bc30__testmultiplegenomes.RAST.CDS.3286 | -
dTDP 4 dehydro 6 deoxy D glucose 3 5 epimerase | DTDP-4-dehydro-6-deoxy-D-glucose ⇌ DTDP-4-dehydro-6-deoxy-L-mannose | cytosol | 5.1.3.13 | Pseudomonas_E_iridis_S35_bc30__testmultiplegenomes.RAST.CDS.5242 or Pseudomonas_E_iridis_S35_bc30__testmultiplegenomes.RAST.CDS.3985 or Pseudomonas_E_iridis_S35_bc30__testmultiplegenomes.RAST.CDS.1493 | -
dTDP 6 deoxy L mannose NADP plus 4 oxidoreductase | NADP+ + DTDP-L-rhamnose ⇌ H+ + NADPH + DTDP-4-dehydro-6-deoxy-L-mannose | cytosol | 1.1.1.133 | Pseudomonas_E_iridis_S35_bc30__testmultiplegenomes.RAST.CDS.1480 or Pseudomonas_E_iridis_S35_bc30__testmultiplegenomes.RAST.CDS.453 | -

Genes: Pseudomonas_E_iridis_S35_bc30__testmultiplegenomes.RAST.CDS.1149, Pseudomonas_E_iridis_S35_bc30__testmultiplegenomes.RAST.CDS.881, Pseudomonas_E_iridis_S35_bc30__testmultiplegenomes.RAST.CDS.1481, Pseudomonas_E_iridis_S35_bc30__testmultiplegenomes.RAST.CDS.1479, Pseudomonas_E_iridis_S35_bc30__testmultiplegenomes.RAST.CDS.3286, Pseudomonas_E_iridis_S35_bc30__testmultiplegenomes.RAST.CDS.5242, Pseudomonas_E_iridis_S35_bc30__testmultiplegenomes.RAST.CDS.3985, Pseudomonas_E_iridis_S35_bc30__testmultiplegenomes.RAST.CDS.1493, Pseudomonas_E_iridis_S35_bc30__testmultiplegenomes.RAST.CDS.1480, Pseudomonas_E_iridis_S35_bc30__testmultiplegenomes.RAST.CDS.453

Subsystem: Streptomycin biosynthesis